Organism: Homo sapiens
Category: Metabolic

Description
A triglyceride (TG, triacylglycerol, TAG, or triacylglyceride) is an ester derived from glycerol and three fatty acids. Triglycerides are the main constituents of body fat in humans and other animals, as well as vegetable fat. They are also present in the blood to enable the bidirectional transference of adipose fat and blood glucose from the liver, and are a major component of human skin oils. (Wikipedia) De novo biosynthesis of triglycerides is also known as the phosphatidic acid pathway, and it is mainly associated with the liver and adipose tissue. All membrane-localized enzymes are coloured dark green in the image. First, dihydroxyacetone phosphate (or glycerone phosphate) from glycolysis is used by the cytosolic enzyme glycerol-3-phosphate dehydrogenase [NAD(+)] to synthesize sn-glycerol 3-phosphate. Second, the mitochondrial outer membrane enzyme glycerol-3-phosphate acyltransferase esterifies an acyl-group to the sn-1 position of sn-glycerol 3-phosphate to form 1-acyl-sn-glycerol 3-phosphate (lysophosphatidic acid or LPA). The next three steps are localized to the endoplasmic reticulum membrane. The enzyme 1-acyl-sn-glycerol-3-phosphate acyltransferase converts LPA into phosphatidic acid (1,2-diacyl-sn-glycerol 3-phosphate) by esterifying an acyl-group to the sn-2 position of the glycerol backbone. Next, magnesium-dependent phosphatidate phosphatase catalyzes the conversion of phosphatidic acid into diacylglycerol. Last, the enzyme diacylglycerol O-acyltransferase synthesizes triacylglycerol from diacylglycerol and a fatty acyl-CoA.

Proteins
Glycerol-3-phosphate acyltransferase 1, mitochondrial (GPAM, Q9HCL2); Glycerol-3-phosphate dehydrogenase [NAD(+)], cytoplasmic (GPD1, P21695); 1-acyl-sn-glycerol-3-phosphate acyltransferase alpha (AGPAT1, Q99943); Diacylglycerol O-acyltransferase 1 (DGAT1, O75907); Phosphatidate phosphatase LPIN1 (LPIN1, Q14693)

Metabolites
Clupanodonoyl-CoA; Coenzyme A; DG(20:3(8Z,11Z,14Z)/22:5(7Z,10Z,13Z,16Z,19Z)/0:0); Dihomo-gamma-Linolenoyl-CoA; Dihydroxyacetone phosphate; Eicosapentaenoyl-CoA; Glycerol 3-phosphate; Hydrogen Ion; LPA(20:3(8Z,11Z,14Z)/0:0); NAD; NADH; PA(20:3(8Z,11Z,14Z)/22:5(7Z,10Z,13Z,16Z,19Z)); Phosphate; TG(20:3(8Z,11Z,14Z)/22:5(7Z,10Z,13Z,16Z,19Z)/20:5(5Z,8Z,11Z,14Z,17Z)); Water

Reactions and transport
1. NADH + Dihydroxyacetone phosphate + Hydrogen Ion => NAD + Glycerol 3-phosphate; enzyme: Glycerol-3-phosphate dehydrogenase [NAD(+)], cytoplasmic (GPD1)
2. Dihomo-gamma-Linolenoyl-CoA + Glycerol 3-phosphate => Coenzyme A + LPA(20:3(8Z,11Z,14Z)/0:0); enzyme: Glycerol-3-phosphate acyltransferase 1, mitochondrial (GPAM)
3. Clupanodonoyl-CoA + LPA(20:3(8Z,11Z,14Z)/0:0) => Coenzyme A + PA(20:3(8Z,11Z,14Z)/22:5(7Z,10Z,13Z,16Z,19Z)); enzyme: 1-acyl-sn-glycerol-3-phosphate acyltransferase alpha (AGPAT1)
4. Water + PA(20:3(8Z,11Z,14Z)/22:5(7Z,10Z,13Z,16Z,19Z)) => Phosphate + DG(20:3(8Z,11Z,14Z)/22:5(7Z,10Z,13Z,16Z,19Z)/0:0); enzyme: Phosphatidate phosphatase LPIN1 (LPIN1)
5. Eicosapentaenoyl-CoA + DG(20:3(8Z,11Z,14Z)/22:5(7Z,10Z,13Z,16Z,19Z)/0:0) => Coenzyme A + TG(20:3(8Z,11Z,14Z)/22:5(7Z,10Z,13Z,16Z,19Z)/20:5(5Z,8Z,11Z,14Z,17Z)); enzyme: Diacylglycerol O-acyltransferase 1 (DGAT1)

Linked pathways
Glycolysis via Dihydroxyacetone phosphate

References
PMID 18238778, PMID 21873652, PMID 16214399, PMID 8944226, PMID 24549054, PMID 7772607, PMID 14702039, PMID 17974005

Pathway: De Novo Triacylglycerol Biosynthesis TG(20:3(8Z,11Z,14Z)/22:5(7Z,10Z,13Z,16Z,19Z)/20:5(5Z,8Z,11Z,14Z,17Z)) (SMP0035224, PW036126)